Pathway: Aminobenzoate degradation - Natrarchaeobaculum sulfurireducens AArc1
KEGG pathway nan00627
Organism: Natrarchaeobaculum sulfurireducens AArc1 (Prokaryotes > Archaea > Methanobacteriota > Natrarchaeobaculum)
The steps and any description are KEGG's general ones. This genome's genes are matched to them by orthology.
Class: Metabolism > Xenobiotics biodegradation and metabolism

[Reactions]
  Benzoyl phosphate => Benzoate. Benzoyl phosphate + H2O <=> Benzoate + Orthophosphate (R01421, EC 3.6.1.7). Catalysed by acylphosphatase: AArc1_1493.
  4-Hydroxyphenylglyoxylate => 4-Hydroxybenzaldehyde. 4-Hydroxyphenylglyoxylate <=> 4-Hydroxybenzaldehyde + CO2 (R02672, EC 4.1.1.7). Catalysed by benzoylformate decarboxylase: AArc1_1621.
  alpha-Oxo-benzeneacetic acid => Benzaldehyde. alpha-Oxo-benzeneacetic acid <=> Benzaldehyde + CO2 (R01764, EC 4.1.1.7). Catalysed by benzoylformate decarboxylase: AArc1_1621.
  Benzamide => Benzoate. Benzamide + H2O <=> Benzoate + Ammonia (R05590, EC 3.5.1.4). Catalysed by amidase: AArc1_0617, AArc1_1832, AArc1_2872.
